4 hydroxyphenylacetate catabolism in Salmonella enterica subsp. enterica serovar Typhimurium str. LT2
Subsystem of STM_v1_0 (opencobra/m_model_collection), a genome-scale metabolic model of Salmonella enterica subsp. enterica serovar Typhimurium str. LT2. It holds 5 reactions and 5 genes.
The model file names no subsystems; reactions are grouped by the subsystem or pathway that their identifiers have in BiGG, VMH, KEGG or MetaCyc, so a group may be only a fragment of its pathway.

reaction | equation | compartment | EC | gene rule | PMID
4 hydroxyphenylacetate 3 monooxygenase nadh | O2 + 4-Hydroxyphenylacetate + H + Nicotinamide-adenine-dinucleotide--reduced -> H2O + 3-4-Dihydroxyphenylacetate + Nicotinamide-adenine-dinucleotide | cytosol | 1.14.14.9 | hpaC [STM1098] or hpaB [STM1099] | -
3 4 dihydroxyphenylacetate 2 3 dioxygenase | O2 + 3-4-Dihydroxyphenylacetate -> H + 2-Hydroxy-5-carboxymethylmuconate-Semialdehyde | cytosol | 1.13.11.15 | hpaD [STM1103] | -
4 hydroxyphenylacetate 3 monooxygenase FADH2 | 4-Hydroxyphenylacetate + O2 + Flavin-adenine-dinucleotide-reduced -> H2O + 3-4-Dihydroxyphenylacetate + Flavin-adenine-dinucleotide-oxidized | cytosol | 1.14.14.9 | hpaB [STM1099] | -
2hh24dd hydratase | H2O + 2-Hydroxyhepta-2-4-dienedioate -> 4-Hydroxy-2-ketopimelate | cytosol | - | hpaH [STM1105] | -
4h2kpi Lyase | 4-Hydroxy-2-ketopimelate -> Pyruvate + Succinic-semialdehyde | cytosol | 4.1.2.52 | hpaI [STM1106] | -